One subsystem of Kavšček2015 - Genome-scale metabolic model of Yarrowia lipolytica (iMK735) (27410/group-assingment-team-10), a genome-scale metabolic model of Yarrowia lipolytica CLIB122: 8 reactions and 7 genes.

- Isocitrate -> Glyoxylate + Succinate in the cytosol. Isocitrate lyase (EC 4.1.3.1), encoded by YALI0C16885g.
- Acetyl CoA + Glyoxylate + H2O -> Coenzyme A + H + L Malate in the peroxisome. malate synthase (EC 4.1.3.2), encoded by YALI0D19140g or YALI0E15708g.
- 2 Methylcitrate -> Pyruvate + Succinate in the mitochondria. methyisocitrate lyase mitochondrial (EC 4.1.3.30), encoded by YALI0F31999g.
- L Malate + Nicotinamide adenine dinucleotide -> CO2 + Nicotinamide adenine dinucleotide reduced + Pyruvate in the mitochondria. malic enzyme NAD mitochondrial (EC 1.1.1.38), encoded by YALI0E18634g.
- L Malate + Nicotinamide adenine dinucleotide phosphate -> CO2 + Nicotinamide adenine dinucleotide phosphate reduced + Pyruvate in the mitochondria. malic enzyme NADP mitochondrial (EC 1.1.1.38), encoded by YALI0E18634g.
- ATP + Bicarbonate + Pyruvate -> ADP + H + Oxaloacetate + Phosphate in the cytosol. pyruvate carboxylase (EC 6.4.1.1), encoded by YALI0C24101g.
- H2O + Oxaloacetate + Propanoyl CoA -> 2 Methylcitrate + Coenzyme A + H in the cytosol. 2 methylcitrate synthase (EC 2.3.3.5), no gene assigned.
- ATP + Oxaloacetate -> ADP + CO2 + Phosphoenolpyruvate in the cytosol. phosphoenolpyruvate carboxykinase (EC 4.1.1.49), encoded by YALI0C16995g.

Genes: YALI0C16885g, YALI0D19140g, YALI0E15708g, YALI0F31999g, YALI0E18634g, YALI0C24101g, YALI0C16995g

Subsystem: Anaplerotic reactions